One subsystem of StreptococcusLutetiensis.mdl (vicru93/Community-scale-metabolic-modelling-in-AD), a genome-scale metabolic model of an organism or community that the file does not name: 7 reactions and 14 genes.
The model file names no subsystems; reactions are grouped by the subsystem or pathway that their identifiers have in BiGG, VMH, KEGG or MetaCyc, so a group may be only a fragment of its pathway.

1. 2-Deoxy-D-ribose 1-phosphate 1,5-phosphomutase, EC 5.4.2.7
   deoxyribose-1-phosphate <-> deoxyribose-5-phosphate  (cytosol)
   Genes: REF_Streptococcus_lutetiensis_RAST.CDS.668_mRNA and REF_Streptococcus_lutetiensis_RAST.CDS.668
   KEGG R02749; MetaNetX MNXR138715, MNXR141960

2. 2-deoxy-D-ribose-5-phosphate acetaldehyde-lyase (D-glyceraldehyde-3-phosphate-forming), EC 4.1.2.4
   deoxyribose-5-phosphate <-> Acetaldehyde + Glyceraldehyde3-phosphate  (cytosol)
   Genes: REF_Streptococcus_lutetiensis_RAST.CDS.866_mRNA and REF_Streptococcus_lutetiensis_RAST.CDS.866
   KEGG R01066; MetaNetX MNXR97787, MNXR141859

3. Sedoheptulose-7-phosphate:D-glyceraldehyde-3-phosphate glycolaldehyde transferase, EC 2.2.1.1
   Glyceraldehyde3-phosphate + Sedoheptulose7-phosphate <-> ribose-5-phosphate + D-Xylulose5-phosphate  (cytosol)
   Genes: REF_Streptococcus_lutetiensis_RAST.CDS.345_mRNA and REF_Streptococcus_lutetiensis_RAST.CDS.345
   Rhea 10511; KEGG R01641; MetaNetX MNXR107105

4. D-ribose-5-phosphate aldose-ketose-isomerase, EC 5.3.1.6
   ribose-5-phosphate <-> D-Ribulose5-phosphate  (cytosol)
   Genes: REF_Streptococcus_lutetiensis_RAST.CDS.667 and REF_Streptococcus_lutetiensis_RAST.CDS.667_mRNA
   Rhea 14660; KEGG R01056; MetaNetX MNXR106809

5. D-Ribulose-5-phosphate 3-epimerase, EC 5.1.3.1
   D-Ribulose5-phosphate <-> D-Xylulose5-phosphate  (cytosol)
   Genes: REF_Streptococcus_lutetiensis_RAST.CDS.1596_mRNA and REF_Streptococcus_lutetiensis_RAST.CDS.1596
   Rhea 13680; KEGG R01529; MetaNetX MNXR104083

6. ATP:D-ribose-5-phosphate diphosphotransferase, EC 2.7.6.1
   ATP + ribose-5-phosphate <-> AMP + H+ + PRPP  (cytosol)
   Genes: REF_Streptococcus_lutetiensis_RAST.CDS.738 and REF_Streptococcus_lutetiensis_RAST.CDS.738_mRNA and REF_Streptococcus_lutetiensis_RAST.CDS.20 and REF_Streptococcus_lutetiensis_RAST.CDS.20_mRNA
   Rhea 15612; KEGG R01049; MetaNetX MNXR106802

7. D-Ribose 1,5-phosphomutase, EC 5.4.2.7, 5.4.2.2
   Ribose 1-phosphate <-> ribose-5-phosphate  (cytosol)
   Genes: REF_Streptococcus_lutetiensis_RAST.CDS.668_mRNA and REF_Streptococcus_lutetiensis_RAST.CDS.668
   Rhea 18796; KEGG R01057; MetaNetX MNXR106810

Genes: REF_Streptococcus_lutetiensis_RAST.CDS.667, REF_Streptococcus_lutetiensis_RAST.CDS.667_mRNA, REF_Streptococcus_lutetiensis_RAST.CDS.1596_mRNA, REF_Streptococcus_lutetiensis_RAST.CDS.1596, REF_Streptococcus_lutetiensis_RAST.CDS.668_mRNA, REF_Streptococcus_lutetiensis_RAST.CDS.668, REF_Streptococcus_lutetiensis_RAST.CDS.866_mRNA, REF_Streptococcus_lutetiensis_RAST.CDS.866, REF_Streptococcus_lutetiensis_RAST.CDS.738, REF_Streptococcus_lutetiensis_RAST.CDS.738_mRNA, REF_Streptococcus_lutetiensis_RAST.CDS.20, REF_Streptococcus_lutetiensis_RAST.CDS.20_mRNA, REF_Streptococcus_lutetiensis_RAST.CDS.345_mRNA, REF_Streptococcus_lutetiensis_RAST.CDS.345

Subsystem: Pentose phosphate pathway